One subsystem of 485.9947 (emmamglass/Bacterial_Pathogens_GENRE_Database), a genome-scale metabolic model of Neisseria gonorrhoeae: 40 reactions.
The model file names no subsystems; reactions are grouped by the subsystem or pathway that their identifiers have in BiGG, VMH, KEGG or MetaCyc, so a group may be only a fragment of its pathway.

1. Tetrathionate Reductase
   Tetrathionate [extracellular] + Ubiquinol-8 [extracellular] <=> 2 H2S2O3 [cytosol] + Ubiquinone-8 [cytosol]

2. Tetrathionate Reductase
   Tetrathionate [extracellular] + methymenaquinol 7 [extracellular] <=> 2 H2S2O3 [cytosol] + methylmenaquinone 7 [cytosol]

3. Sulfite Reductase (methylmenaquinone)
   3 methymenaquinol 7 [extracellular] + Sulfite [extracellular] <=> 3 methylmenaquinone 7 [cytosol] + 3 H2O [cytosol] + H2S [cytosol]

4. Co(III) Reductase: S. oneidensis
   methymenaquinol 7 [extracellular] + 2 Co3+ [extracellular] <=> 2 H+ [cytosol] + 2 Co2+ [cytosol] + methylmenaquinone 7 [cytosol]

5. cobalt (Co+2) transport via diffusion (extracellular to periplasm)
   Co2+ [extracellular] <=> Co2+ [cytosol]

6. Manganese oxide reductase
   2 H+ [extracellular] + methymenaquinol 7 [extracellular] + Manganese(IV) oxide [extracellular] <=> 2 H2O [cytosol] + Mn2+ [cytosol] + methylmenaquinone 7 [cytosol]

7. manganese transport in via permease (no H+)
   Mn2+ [extracellular] <=> Mn2+ [cytosol]

8. Light_rxn_2
   3 Phosphate [extracellular] + 14 H+ [extracellular] + 3 ADP [cytosol] <=> 3 H2O [cytosol] + 3 ATP [cytosol] + 11 H+ [cytosol]

9. L-Aspartate Oxidase
   Sulfite [extracellular] + 2 Cytochrome c3+ [extracellular] + H2O [extracellular] <=> Sulfate [cytosol] + 3 H+ [cytosol] + 2 Cytochrome c2+ [cytosol]

10. cytochrome-c reductase (ubiquinol8: 4 protons translocated), EC 1.10.2.2
   2 H+ [extracellular] + 2 Cytochrome c3+ [extracellular] + Ubiquinol-8 [extracellular] <=> 4 H+ [cytosol] + 2 Cytochrome c2+ [cytosol] + Ubiquinone-8 [cytosol]

11. ADP:ATP exchange
   Phosphate [extracellular] <=> ATP [cytosol] + ADP [cytosol] + Phosphate [cytosol]

12. sulfite transport via diffusion (extracellular to periplasm)
   Sulfite [extracellular] <=> Sulfite [cytosol]

13. calcium transport in/out via proton antiporter, EC 2.A.19.-.-
   Ca2+ [extracellular] + H+ [extracellular] <=> Ca2+ [cytosol] + H+ [cytosol]

14. magnesium (Mg+2) transport in/out via proton antiport (periplasm)
   Mg [extracellular] + 2 H+ [extracellular] <=> 2 H+ [cytosol] + Mg [cytosol]

15. Transport of dethiobiotin, mitochondrial
   Dethiobiotin [extracellular] <=> Dethiobiotin [cytosol]

16. Thiamine Diphosphate Transport (Plastidial Membrane)
   TPP [extracellular] <=> TPP [cytosol]

17. electrogenic potassium:proton antiport
   2 H+ [extracellular] + K+ [extracellular] <=> 2 H+ [cytosol] + K+ [cytosol]

18. Cotransport of L-histidine and H+
   2 H+ [extracellular] + 2 L-Histidine [extracellular] <=> 2 H+ [cytosol] + 2 L-Histidine [cytosol]

19. rxn11327
   Histidine [extracellular] + H+ [extracellular] <=> H+ [cytosol] + L-Histidine [cytosol]

20. glucose transport via diffusion (extracellular to periplasm)
   D-Glucose [extracellular] <=> D-Glucose [cytosol]

21. aspartate-glutamate peroxisomal shuttle
   L-Glutamate [extracellular] + L-Aspartate [extracellular] <=> L-Glutamate [cytosol] + L-Aspartate [cytosol]

22. Cotransport of L-cysteine and H+
   2 H+ [extracellular] + 2 L-Cysteine [extracellular] <=> 2 H+ [cytosol] + 2 L-Cysteine [cytosol]

23. Trans-Rxnbwi-115637.Ce.Maizeexp.Trp_Trp, EC 2.A.3.1.-
   L-Tryptophan [extracellular] + H+ [extracellular] <=> L-Tryptophan [cytosol] + H+ [cytosol]

24. Trans-Rxnbwi-115637.Ce.Maizeexp.Tyr_Tyr, EC 2.A.3.1.-
   L-Tyrosine [extracellular] + H+ [extracellular] <=> H+ [cytosol] + L-Tyrosine [cytosol]

25. Ferric Iron Updtake (Oxidizing), Plasma Membrane
   O2 [extracellular] + 4 H+ [extracellular] + 4 Fe2+ [extracellular] <=> 2 H2O [cytosol] + 4 fe3 [cytosol]

26. Trans-Rxnbwi-115637.Ce.Maizeexp.Thr_Thr
   H+ [extracellular] + L-Threonine [extracellular] <=> H+ [cytosol] + L-Threonine [cytosol]

27. L-lysine transport via diffusion (extracellular to periplasm)
   L-Lysine [extracellular] <=> L-Lysine [cytosol]

28. Cotransport of L-phenylalanine and H+
   2 L-Phenylalanine [extracellular] + 2 H+ [extracellular] <=> 2 L-Phenylalanine [cytosol] + 2 H+ [cytosol]

29. Cotransport of L-glycine and H+
   2 Glycine [extracellular] + 2 H+ [extracellular] <=> 2 Glycine [cytosol] + 2 H+ [cytosol]

30. Trans-Rxnbwi-115637.Ce.Maizeexp.Val_Val
   H+ [extracellular] + L-Valine [extracellular] <=> H+ [cytosol] + L-Valine [cytosol]

31. Cotransport of L-serine and H+
   2 L-Serine [extracellular] + 2 H+ [extracellular] <=> 2 L-Serine [cytosol] + 2 H+ [cytosol]

32. L-Isoleucine Transport In Via Sodium Symport
   L-Isoleucine [extracellular] + Na+ [extracellular] <=> L-Isoleucine [cytosol] + Na+ [cytosol]

33. Trans-Rxnbwi-115362.Ce.Maizeexp.Asn_Asn
   L-Asparagine [extracellular] <=> L-Asparagine [cytosol]

34. Cotransport of L-methionine and H+
   2 L-Methionine [extracellular] + 2 H+ [extracellular] <=> 2 L-Methionine [cytosol] + 2 H+ [cytosol]

35. L-proline transport via diffusion (extracellular to periplasm)
   L-Proline [extracellular] <=> L-Proline [cytosol]

36. Chloride/Proton Antiport
   2 Cl- [extracellular] + H+ [extracellular] <=> H+ [cytosol] + 2 Cl- [cytosol]

37. Cotransport of L-leucine and H+
   2 H+ [extracellular] + 2 L-Leucine [extracellular] <=> 2 H+ [cytosol] + 2 L-Leucine [cytosol]

38. Cotransport of L-alanine and H+
   2 L-Alanine [extracellular] + 2 H+ [extracellular] <=> 2 L-Alanine [cytosol] + 2 H+ [cytosol]

39. sodium independent glutamine/arginine exchange
   L-Arginine [extracellular] + L-Glutamine [extracellular] <=> L-Arginine [cytosol] + L-Glutamine [cytosol]

40. Trans-Rxnavi-26568.Ce
   O2 [extracellular] <=> O2 [cytosol]

Subsystem: Transport